Pathway: Nucleotide metabolism - Pandoraea pnomenusa RB38
KEGG pathway ppno01232
Organism: Pandoraea pnomenusa RB38 (Prokaryotes > Bacteria > Betaproteobacteria > Pandoraea)
Projected from a reference pathway through KEGG orthologs, so not all of it need apply to this organism.
Class: Pathway map

[Deoxyribonucleotide biosynthesis, ADP/GDP/CDP/UDP => dATP/dGTP/dCTP/dUTP (module M00053, complete in this genome)]
(1) ADP => dADP. dADP + Thioredoxin disulfide + H2O <=> Thioredoxin + ADP (R02017, EC 1.17.4.1). Catalysed by ribonucleoside-diphosphate reductase alpha chain: DA70_04225, DA70_19200; ribonucleoside-diphosphate reductase beta chain: DA70_19210.
(2) dADP <=> dATP. ATP + dADP <=> ADP + dATP (R01137, EC 2.7.4.6). Catalysed by nucleoside-diphosphate kinase: DA70_06395.
(3) New starting compound: GDP => dGDP. dGDP + Thioredoxin disulfide + H2O <=> GDP + Thioredoxin (R02019, EC 1.17.4.1). Catalysed by ribonucleoside-diphosphate reductase alpha chain: DA70_04225, DA70_19200; ribonucleoside-diphosphate reductase beta chain: DA70_19210.
(4) dGDP <=> dGTP. ATP + dGDP <=> ADP + dGTP (R01857, EC 2.7.4.6). Catalysed by nucleoside-diphosphate kinase: DA70_06395.
(5) New starting compound: CDP => dCDP. dCDP + Thioredoxin disulfide + H2O <=> Thioredoxin + CDP (R02024, EC 1.17.4.1). Catalysed by ribonucleoside-diphosphate reductase alpha chain: DA70_04225, DA70_19200; ribonucleoside-diphosphate reductase beta chain: DA70_19210.
(6) dCDP <=> dCTP. ATP + dCDP <=> ADP + dCTP (R02326, EC 2.7.4.6). Catalysed by nucleoside-diphosphate kinase: DA70_06395.
(7) New starting compound: UDP <=> dUDP. dUDP + Thioredoxin disulfide + H2O <=> Thioredoxin + UDP (R02018, EC 1.17.4.1). Catalysed by ribonucleoside-diphosphate reductase alpha chain: DA70_04225, DA70_19200; ribonucleoside-diphosphate reductase beta chain: DA70_19210.
(8) dUDP <=> dUTP. ATP + dUDP <=> ADP + dUTP (R02331, EC 2.7.4.6). Catalysed by nucleoside-diphosphate kinase: DA70_06395.

[Pyrimidine deoxyribonucleotide biosynthesis, UDP => dTTP (module M00938, complete in this genome)]
(1) UDP <=> dUDP. Reaction R02018 (DA70_04225, DA70_19200, DA70_19210), as in step 7 of module M00053.
(2) dUDP <=> dUTP. Reaction R02331 (DA70_06395), as in step 8 of module M00053.
(3) dUTP => dUMP. dUTP + H2O <=> dUMP + Diphosphate (R02100, EC 3.6.1.23). Catalysed by dUTP diphosphatase: DA70_21400.
(4) dUMP => dTMP. dUMP + 5,10-Methylenetetrahydrofolate <=> Dihydrofolate + dTMP (R02101, EC 2.1.1.45). Catalysed by thymidylate synthase: DA70_07610.
(5) dTMP => dTDP. ATP + dTMP <=> ADP + dTDP (R02094, EC 2.7.4.9). Catalysed by dTMP kinase: tmk (DA70_02990).
(6) dTDP <=> dTTP. ATP + dTDP <=> ADP + dTTP (R02093, EC 2.7.4.6). Catalysed by nucleoside-diphosphate kinase: DA70_06395.

[Guanine ribonucleotide biosynthesis, IMP => GDP,GTP (module M00050, complete in this genome)]
(1) IMP => Xanthosine 5'-phosphate. IMP + NAD+ + H2O <=> Xanthosine 5'-phosphate + NADH + H+ (R01130, EC 1.1.1.205). Catalysed by IMP dehydrogenase: DA70_05170.
(2) Xanthosine 5'-phosphate => GMP. ATP + Xanthosine 5'-phosphate + Ammonia <=> AMP + Diphosphate + GMP (R01230, EC 6.3.5.2). Catalysed by GMP synthase (glutamine-hydrolysing): guaA (DA70_05160). Alternatively: ATP + Xanthosine 5'-phosphate + L-Glutamine + H2O <=> AMP + Diphosphate + GMP + L-Glutamate (R01231, EC 6.3.5.2). Catalysed by GMP synthase (glutamine-hydrolysing): guaA.
(3) GMP <=> GDP. ATP + GMP <=> ADP + GDP (R00332, EC 2.7.4.8). Catalysed by guanylate kinase: DA70_01510.
(4) GDP <=> GTP. ATP + GDP <=> ADP + GTP (R00330, EC 2.7.4.6). Catalysed by nucleoside-diphosphate kinase: DA70_06395.

[Pyrimidine ribonucleotide biosynthesis, UMP => UDP/UTP,CDP/CTP (module M00052, complete in this genome)]
(1) UMP <=> UDP. ATP + UMP <=> ADP + UDP (R00158, EC 2.7.4.22). Catalysed by uridylate kinase: DA70_05280.
(2) UDP <=> UTP. ATP + UDP <=> ADP + UTP (R00156, EC 2.7.4.6). Catalysed by nucleoside-diphosphate kinase: DA70_06395.
(3) UTP => CTP. ATP + UTP + Ammonia <=> ADP + Orthophosphate + CTP (R00571, EC 6.3.4.2). Catalysed by CTP synthase: pyrG (DA70_07165). Alternatively: ATP + UTP + L-Glutamine + H2O <=> ADP + Orthophosphate + CTP + L-Glutamate (R00573, EC 6.3.4.2). Catalysed by CTP synthase: pyrG.
(4) CTP <=> CDP. ATP + CDP <=> ADP + CTP (R00570, EC 2.7.4.6). Catalysed by nucleoside-diphosphate kinase: DA70_06395.

[Adenine ribonucleotide degradation, AMP => Urate (module M00958, complete in this genome)]
(1) AMP => IMP. Reaction R00181. No gene is listed for this step.
(2) IMP => Inosine. IMP + H2O <=> Inosine + Orthophosphate (R01126, EC 3.1.3.5). Catalysed by 5'-nucleotidase: DA70_12465; 5'/3'-nucleotidase: DA70_06430.
(3) From the substrate of step 1: AMP => Adenosine. AMP + H2O <=> Adenosine + Orthophosphate (R00183, EC 3.1.3.5). Catalysed by 5'-nucleotidase: DA70_12465; 5'/3'-nucleotidase: DA70_06430.
(4) Adenosine => Inosine. Adenosine + H2O <=> Inosine + Ammonia (R01560, EC 3.5.4.4). Catalysed by purine-nucleoside/S-methyl-5'-thioadenosine phosphorylase / adenosine deaminase: DA70_02440.
(5) Inosine <=> Hypoxanthine. Inosine + Orthophosphate <=> Hypoxanthine + alpha-D-Ribose 1-phosphate (R01863, EC 2.4.2.1). Catalysed by purine-nucleoside/S-methyl-5'-thioadenosine phosphorylase / adenosine deaminase: DA70_02440; purine/pyrimidine-nucleoside phosphorylase: DA70_21235.
(6) Hypoxanthine => Xanthine. Hypoxanthine + NAD+ + H2O <=> Xanthine + NADH + H+ (R01768, EC 1.17.1.4). Catalysed by xanthine dehydrogenase small subunit: DA70_24165; xanthine dehydrogenase large subunit: DA70_24160.
(7) Xanthine => Urate. Xanthine + NAD+ + H2O <=> Urate + NADH + H+ (R02103, EC 1.17.1.4). Catalysed by xanthine dehydrogenase small subunit: DA70_24165; xanthine dehydrogenase large subunit: DA70_24160.

[Adenine ribonucleotide biosynthesis, IMP => ADP,ATP (module M00049, complete in this genome)]
(1) IMP => N6-(1,2-Dicarboxyethyl)-AMP. GTP + IMP + L-Aspartate <=> GDP + Orthophosphate + N6-(1,2-Dicarboxyethyl)-AMP (R01135, EC 6.3.4.4). Catalysed by adenylosuccinate synthase: DA70_04025, DA70_06325, DA70_13850.
(2) N6-(1,2-Dicarboxyethyl)-AMP => AMP. N6-(1,2-Dicarboxyethyl)-AMP <=> Fumarate + AMP (R01083, EC 4.3.2.2). Catalysed by adenylosuccinate lyase: DA70_11995.
(3) AMP <=> ADP. ATP + AMP <=> 2 ADP (R00127, EC 2.7.4.3). Catalysed by adenylate kinase: DA70_21275, DA70_22205.
(4) ADP <=> ATP. ATP + NDP <=> ADP + Nucleoside triphosphate (R00331, EC 2.7.4.6). Catalysed by nucleoside-diphosphate kinase: DA70_06395.

[Guanine ribonucleotide degradation, GMP => Urate (module M00959, complete in this genome)]
(1) GMP => Guanosine. GMP + H2O <=> Guanosine + Orthophosphate (R01227, EC 3.1.3.5). Catalysed by 5'-nucleotidase: DA70_12465; 5'/3'-nucleotidase: DA70_06430.
(2) Guanosine <=> Guanine. Guanosine + Orthophosphate <=> Guanine + alpha-D-Ribose 1-phosphate (R02147, EC 2.4.2.1). Catalysed by purine-nucleoside/S-methyl-5'-thioadenosine phosphorylase / adenosine deaminase: DA70_02440; purine/pyrimidine-nucleoside phosphorylase: DA70_21235.
(3) Guanine => Xanthine. Guanine + H2O <=> Xanthine + Ammonia (R01676, EC 3.5.4.3). Catalysed by guanine deaminase: DA70_24140.
(4) Xanthine => Urate. Reaction R02103 (DA70_24165, DA70_24160), as in step 7 of module M00958.

[Further reactions]
  AMP => Adenine. AMP + H2O <=> Adenine + D-Ribose 5-phosphate (R00182, EC 3.2.2.4). Catalysed by AMP nucleosidase: DA70_10635.
  Adenine <=> AMP. AMP + Diphosphate <=> Adenine + 5-Phospho-alpha-D-ribose 1-diphosphate (R00190, EC 2.4.2.7). Catalysed by adenine phosphoribosyltransferase: DA70_13550.
  Adenine => Hypoxanthine. Adenine + H2O <=> Hypoxanthine + Ammonia (R01244, EC 3.5.4.2). Catalysed by adenine deaminase: DA70_24150.
  Hypoxanthine => IMP. IMP + Diphosphate <=> Hypoxanthine + 5-Phospho-alpha-D-ribose 1-diphosphate (R01132, EC 2.4.2.8). Catalysed by hypoxanthine phosphoribosyltransferase: DA70_19170.
  dGTP => Deoxyguanosine. dGTP + H2O <=> Deoxyguanosine + Triphosphate (R01856, EC 3.1.5.1). Catalysed by dGTPase: DA70_18085.
  dGMP => Deoxyguanosine. dGMP + H2O <=> Deoxyguanosine + Orthophosphate (R01968, EC 3.1.3.5). Catalysed by 5'-nucleotidase: DA70_12465; 5'/3'-nucleotidase: DA70_06430.
  Guanine => GMP. GMP + Diphosphate <=> Guanine + 5-Phospho-alpha-D-ribose 1-diphosphate (R01229, EC 2.4.2.8). Catalysed by hypoxanthine phosphoribosyltransferase: DA70_19170.
  dGMP <=> dGDP. ATP + dGMP <=> ADP + dGDP (R02090, EC 2.7.4.8). Catalysed by guanylate kinase: DA70_01510.
  Cytosine => Uracil. Cytosine + H2O <=> Uracil + Ammonia (R00974, EC 3.5.4.1). Catalysed by cytosine/creatinine deaminase: DA70_03495.
  Uracil => UMP. UMP + Diphosphate <=> Uracil + 5-Phospho-alpha-D-ribose 1-diphosphate (R00966, EC 2.4.2.9). Catalysed by uracil phosphoribosyltransferase: DA70_21910.
  UMP => Uridine. UMP + H2O <=> Uridine + Orthophosphate (R00963, EC 3.1.3.5). Catalysed by 5'-nucleotidase: DA70_12465; 5'/3'-nucleotidase: DA70_06430.
  Uridine <=> Uracil. Uridine + Orthophosphate <=> Uracil + alpha-D-Ribose 1-phosphate (R01876, EC 2.4.2.2). Catalysed by purine/pyrimidine-nucleoside phosphorylase: DA70_21235.
  CMP => Cytidine. CMP + H2O <=> Cytidine + Orthophosphate (R00511, EC 3.1.3.5). Catalysed by 5'-nucleotidase: DA70_12465; 5'/3'-nucleotidase: DA70_06430.
  CMP <=> CDP. ATP + CMP <=> ADP + CDP (R00512, EC 2.7.4.25). Catalysed by CMP/dCMP kinase: DA70_10210.
  Cytidine <=> Cytosine. Cytidine + Orthophosphate <=> Cytosine + alpha-D-Ribose 1-phosphate (R02296, EC 2.4.2.2). Catalysed by purine/pyrimidine-nucleoside phosphorylase: DA70_21235.
  dUMP => dUDP. ATP + dUMP <=> ADP + dUDP (R02098, EC 2.7.4.9). Catalysed by dTMP kinase: tmk.
  dUMP => Deoxyuridine. dUMP + H2O <=> Deoxyuridine + Orthophosphate (R02102, EC 3.1.3.5). Catalysed by 5'-nucleotidase: DA70_12465; 5'/3'-nucleotidase: DA70_06430.
  dCMP => Deoxycytidine. dCMP + H2O <=> Deoxycytidine + Orthophosphate (R01664, EC 3.1.3.5). Catalysed by 5'-nucleotidase: DA70_12465; 5'/3'-nucleotidase: DA70_06430.
  dCMP <=> dCDP. ATP + dCMP <=> ADP + dCDP (R01665, EC 2.7.4.25). Catalysed by CMP/dCMP kinase: DA70_10210.
  dCTP => dUTP. dCTP + H2O <=> dUTP + Ammonia (R02325, EC 3.5.4.13). Catalysed by dCTP deaminase: dcd (DA70_09970).
  dTMP => Thymidine. dTMP + H2O <=> Thymidine + Orthophosphate (R01569, EC 3.1.3.5). Catalysed by 5'-nucleotidase: DA70_12465; 5'/3'-nucleotidase: DA70_06430.
  Thymidine <=> Thymine. Thymidine + Orthophosphate <=> Thymine + 2-Deoxy-D-ribose 1-phosphate (R01570, EC 2.4.2.2, 2.4.2.4). Catalysed by thymidine phosphorylase: DA70_04115; purine/pyrimidine-nucleoside phosphorylase: DA70_21235.
  dTTP => dTMP. dTTP + H2O <=> dTMP + Diphosphate (R11323, EC 3.6.1.-). Catalysed by nucleoside triphosphate pyrophosphatase: DA70_21835.
  Adenosine <=> AMP. ATP + Adenosine <=> ADP + AMP (R00185, EC 2.7.1.20). Catalysed by adenosine kinase: DA70_19225.
  Adenosine <=> Adenine. Adenosine + Orthophosphate <=> Adenine + alpha-D-Ribose 1-phosphate (R01561, EC 2.4.2.1). Catalysed by purine-nucleoside/S-methyl-5'-thioadenosine phosphorylase / adenosine deaminase: DA70_02440; purine/pyrimidine-nucleoside phosphorylase: DA70_21235.
  Xanthine => Xanthosine 5'-phosphate. Xanthosine 5'-phosphate + Diphosphate <=> Xanthine + 5-Phospho-alpha-D-ribose 1-diphosphate (R02142, EC 2.4.2.8). Catalysed by hypoxanthine phosphoribosyltransferase: DA70_19170.
  Xanthosine 5'-phosphate => Xanthosine. Xanthosine 5'-phosphate + H2O <=> Xanthosine + Orthophosphate (R02719, EC 3.1.3.5). Catalysed by 5'-nucleotidase: DA70_12465; 5'/3'-nucleotidase: DA70_06430.
  Xanthosine <=> Xanthine. Xanthosine + Orthophosphate <=> Xanthine + alpha-D-Ribose 1-phosphate (R02297, EC 2.4.2.1). Catalysed by purine/pyrimidine-nucleoside phosphorylase: DA70_21235.
  UTP => UMP. UTP + H2O <=> UMP + Diphosphate (R00662, EC 3.6.1.-). Catalysed by nucleoside triphosphate pyrophosphatase: DA70_21835.
  CTP => CMP. CTP + H2O <=> CMP + Diphosphate (R00515, EC 3.6.1.-). Catalysed by nucleoside triphosphate pyrophosphatase: DA70_21835.
  XTP => Xanthosine 5'-phosphate. XTP + H2O <=> Xanthosine 5'-phosphate + Diphosphate (R02720, EC 3.6.1.66). Catalysed by XTP/dITP diphosphohydrolase: DA70_01495.
  dIDP <=> dITP. ATP + dIDP <=> ADP + dITP (R03530, EC 2.7.4.6). Catalysed by nucleoside-diphosphate kinase: DA70_06395.
  dITP => 2'-Deoxyinosine 5'-phosphate. dITP + H2O <=> 2'-Deoxyinosine 5'-phosphate + Diphosphate (R03531, EC 3.6.1.66). Catalysed by XTP/dITP diphosphohydrolase: DA70_01495.
  2'-Deoxyinosine 5'-phosphate => Deoxyinosine. 2'-Deoxyinosine 5'-phosphate + H2O <=> Deoxyinosine + Orthophosphate (R12958, EC 3.1.3.5). Catalysed by 5'-nucleotidase: DA70_12465; 5'/3'-nucleotidase: DA70_06430.
  IDP <=> ITP. ATP + IDP <=> ADP + ITP (R00722, EC 2.7.4.6). Catalysed by nucleoside-diphosphate kinase: DA70_06395.
  dAMP <=> dADP. ATP + dAMP <=> ADP + dADP (R01547, EC 2.7.4.3). Catalysed by adenylate kinase: DA70_21275, DA70_22205.
  dAMP => Deoxyadenosine. dAMP + H2O <=> Deoxyadenosine + Orthophosphate (R02088, EC 3.1.3.5). Catalysed by 5'-nucleotidase: DA70_12465; 5'/3'-nucleotidase: DA70_06430.

[Modules complete in this genome]
  Adenine ribonucleotide biosynthesis, IMP => ADP,ATP (M00049)
  Guanine ribonucleotide biosynthesis, IMP => GDP,GTP (M00050)
  Pyrimidine ribonucleotide biosynthesis, UMP => UDP/UTP,CDP/CTP (M00052)
  Deoxyribonucleotide biosynthesis, ADP/GDP/CDP/UDP => dATP/dGTP/dCTP/dUTP (M00053)
  Pyrimidine deoxyribonucleotide biosynthesis, UDP => dTTP (M00938)
  Guanine ribonucleotide degradation, GMP => Urate (M00959)
  Adenine ribonucleotide degradation, AMP => Urate (M00958)
